One subsystem of Path2Models BMID000000141510, a genome-scale metabolic model of Yersinia pestis (strain Pestoides F): 13 reactions and 12 genes.
The model assigns no subsystems; reactions are grouped by the KEGG pathway of their KEGG reaction, so a group may be only a fragment of its pathway. Arrows are two-way because the pipeline did not curate directions.

1. L-phenylalanine carboxy-lyase (phenylethylamine-forming), EC 4.1.1.28, 4.1.1.53
   H(+) + L-phenylalanine ⇌ CO(2) + phenylethylamine  (intracellular)
   Genes: YPDSF_2502
   KEGG R00699

2. L-Phenylalanine:oxygen 2-oxidoreductase (decarboxylating), EC 1.11.1.21, 1.11.1.7
   dioxygen + L-phenylalanine ⇌ CO(2) + 2-phenylacetamide  (intracellular)
   Genes: YPDSF_3041
   KEGG R00698

3. L-Phenylalanine:2-oxoglutarate aminotransferase, EC 2.6.1.1, 2.6.1.24, 2.6.1.42, 2.6.1.5, 2.6.1.57, 2.6.1.58, 2.6.1.60, 2.6.1.7, 2.6.1.9
   2-oxoglutarate + L-phenylalanine ⇌ keto-phenylpyruvate + L-glutamate  (intracellular)
   Genes: YPDSF_3650 or YPDSF_1429 or YPDSF_2285
   KEGG R00694

4. D-phenylalanine:acceptor oxidoreductase (deaminating), EC 1.4.99.1
   H2O + D-phenylalanine zwitterion + an oxidized electron acceptor ⇌ NH4(+) + keto-phenylpyruvate + AH2  (intracellular)
   Genes: YPDSF_0986
   KEGG R01374

5. L-phenylalanine:NAD+ oxidoreductase (deaminating), EC 1.4.1.20, 1.4.1.9
   H2O + NAD(+) + L-phenylalanine ⇌ H(+) + NADH(2-) + NH4(+) + keto-phenylpyruvate  (intracellular)
   Genes: YPDSF_1429 or YPDSF_2285 or YPDSF_3650
   KEGG R00688

6. trans-cinnamate,NADH:oxygen oxidoreductase (2,3-hydroxylating), EC 1.14.12.19
   H(+) + NADH(2-) + dioxygen + (2E)-3-phenylprop-2-enoate ⇌ (2E)-3-(cis-5,6-dihydroxycyclohexa-1,3-dien-1-yl)prop-2-enoate + NAD(+)  (intracellular)
   Genes: YPDSF_0587
   KEGG R06783

7. 3-phenylpropanoate,NADH:oxygen oxidoreductase (2,3-hydroxylating), EC 1.14.12.19
   H(+) + NADH(2-) + 3-phenylpropionate + dioxygen ⇌ 3-(cis-5,6-dihydroxycyclohexa-1,3-dienyl)propanoate + NAD(+)  (intracellular)
   Genes: YPDSF_0587
   KEGG R06782

8. acetaldehyde:NAD+ oxidoreductase (CoA-acetylating), EC 1.2.1.10
   H(+) + NADH(2-) + acetyl-CoA(4-) ⇌ CoA + acetaldehyde + NAD(+)  (intracellular)
   Genes: YPDSF_0956
   KEGG R00228

9. (S)-3-hydroxyacyl-CoA:NAD+ oxidoreductase, EC 1.1.1.157, 1.1.1.35
   H(+) + NADH(2-) + 3-oxoadipyl-CoA(5-) ⇌ 3-hydroxyadipyl-CoA + NAD(+)  (intracellular)
   Genes: YPDSF_2013 or YPDSF_3386
   KEGG R06941

10. (3S)-3-hydroxyacyl-CoA hydro-lyase, EC 4.2.1.17
   H2O + 2,3-didehydroadipoyl-CoA ⇌ 3-hydroxyadipyl-CoA  (intracellular)
   Genes: YPDSF_2013 or YPDSF_3386
   KEGG R06942

11. L-Phenylalanine:oxygen oxidoreductase (deaminating), EC 1.4.3.2
   H2O + dioxygen + L-phenylalanine ⇌ NH4(+) + keto-phenylpyruvate + hydrogen peroxide  (intracellular)
   Genes: YPDSF_1429 or YPDSF_2285 or YPDSF_3650
   KEGG R00689

12. L-phenylalanine:pyruvate aminotransferase, EC 2.6.1.58
   pyruvate + L-phenylalanine ⇌ keto-phenylpyruvate + L-alanine zwitterion  (intracellular)
   Genes: YPDSF_1429 or YPDSF_2285 or YPDSF_3650
   KEGG R00692

13. Succinyl-CoA:acetyl-CoA C-acyltransferase, EC 2.3.1.-, 2.3.1.16, 2.3.1.174
   CoA + 3-oxoadipyl-CoA(5-) ⇌ acetyl-CoA(4-) + succinyl-CoA(5-)  (intracellular)
   Genes: YPDSF_2014 or YPDSF_3387
   KEGG R00829

Genes: YPDSF_2502, YPDSF_3650, YPDSF_1429, YPDSF_2285, YPDSF_0986, YPDSF_0587, YPDSF_3041, YPDSF_2014, YPDSF_3387, YPDSF_0956, YPDSF_2013, YPDSF_3386

Subsystem: Phenylalanine metabolism